# Exopolysaccharide biosynthesis - Alcanivorax sp. NBRC 101098
KEGG pathway aln00543
Organism: Alcanivorax sp. NBRC 101098 (Prokaryotes > Bacteria > other Gammaproteobacteria > Alcanivorax)
Genes are placed on KEGG's reference pathway by orthology. The organism may not use every step.
Class: Metabolism > Glycan biosynthesis and metabolism

Extracellular polysaccharides or exopolysaccharides (EPS) are diverse macromolecules synthesized by microorganisms and secreted into the surrounding environment. Major parts of biofilms for bacterial communities are formed by exopolysaccharides, such as colonic acid, alginate, Psl polysaccharide, poly-N-acetyl-glucosamine and vibrio polysaccharide. Other examples of EPSs include amylovoran and stewartan in plant-pathogenic bacteria, as well as industrially used xanthan.

## Genes
- AS19_09760: hypothetical protein [K12582; EC 2.4.1.325]
- AS19_03980: glycosyltransferase Alg8 [K19290; EC 2.4.1.33]
- AS19_03990: alginate biosynthesis protein Alg44 [K19291; EC 2.4.1.33]
- AS19_04020: putative poly(beta-D-mannuronate) O-acetylase AlgI [K19294]
- AS19_04030: alginate biosynthesis protein AlgJ [K19295]
- AS19_04040: alginate O-acetyltransferase [K19296]
- AS19_04050: alginate biosynthesis protein AlgX [K19293]
- AS19_05280: serine O-acetyltransferase [K00640; EC 2.3.1.30]
